Cell wall biosynthesis in Haemophilus parainfluenzae HK262
Subsystem of AGORA2 Haemophilus parainfluenzae HK262, a genome-scale metabolic model of Haemophilus parainfluenzae HK262, version 2.01. It holds 35 reactions and 29 genes.
Reactions are grouped by the subsystem they have in other AGORA2 strains.

- CMP + 2 H+ + Plasmenylethanolamine <=> 1-Alkenyl-2-acylglycerol + CDP-ethanolamine(1-) in the cytoplasm. R07384, encoded by WP_005697715.1 or HMPREF1118_RS06810.
- Ethanolamine => Acetaldehyde + Ammonium in the cytoplasm. Ethanolamine ammonia-lyase (EC 4.3.1.7), encoded by WP_005697377.1 or HMPREF1118_RS08310.
- Ethanolamine + phosphate => (2-Aminoethyl)phosphonate + Hydrogen peroxide in the cytoplasm. Ethanolamine phosphorylase (EC 4.99.1.-), encoded by HMPREF1118_RS02295.
- Acetyl-CoA + D-Glucosamine 1-phosphate => N-Acetyl-D-glucosamine 1-phosphate + CoA + H+ in the cytoplasm. glucosamine-1-phosphate N-acetyltransferase (EC 2.3.1.157), encoded by 1095745.3.929_5_4.peg.
- ATP + Ammonium + Undecaprenyl-diphospho-N-acetylmuramoyl-(N-acetylglucosamine)-L-alanyl-D-glutamyl-L-lysyl-D-alanyl-D-alanine => ADP + H+ + phosphate + Undecaprenyl-diphospho-N-acetylmuramoyl-(N-acetylglucosamine)-L-alanyl-D-glutaminyl-L-lysyl-D-alanyl-D-alanine in the cytoplasm. glutamine synthetase (uaaAgld) (EC 6.3.1.2), encoded by HMPREF1118_RS05100.
- Glycerol 3-phosphate + fa6coa,Iso-C16:0 CoA Isohexadecanoyl-CoA <=> 1-hexadecanoyl-sn-glycerol 3-phosphate + CoA in the cytoplasm. Hexadecanoyl(palmitoyl)-glycerol-3-phosphate O-acyltransferase, encoded by WP_005697345.1 or HMPREF1118_RS04715 or (HMPREF1118_RS04930 and HMPREF1118_RS08545).
- D-Glucosamine 1-phosphate <=> D-Glucosamine 6-phosphate in the cytoplasm. phosphoglucosamine mutase (EC 5.4.2.10), encoded by 1095745.3.1139_3.peg or 1095745.3.438_3.peg.
- Glycerol 3-phosphate + Stearoyl-CoA (n-C18:0CoA) => 1-octadecanoyl-sn-glycerol 3-phosphate + CoA in the cytoplasm. Stearoyl-glycerol-3-phosphate O-acyltransferase, encoded by HMPREF1118_RS04715 or WP_005697345.1 or (HMPREF1118_RS04930 and HMPREF1118_RS08545).
- Glycerol 3-phosphate + Tetradecanoyl-CoA (n-C14:0CoA) <=> 1-tetradecanoyl-sn-glycerol 3-phosphate + CoA in the cytoplasm. Tetradecanoyl-CoA(myristoyl)-glycerol-3-phosphate O-acyltransferase, encoded by HMPREF1118_RS04715 or WP_005697345.1 or (HMPREF1118_RS08545 and HMPREF1118_RS04930).
- dTDP-4-dehydro-6-deoxy-alpha-D-glucose(2-) => dTDP-4-dehydro-6-deoxy-L-mannose(2-) in the cytoplasm. DTDP-4-Dehydrorhamnose 3, 5-Epimerase (EC 5.1.3.13), no gene assigned.
- Myristoyllipoteichoic acid (n=24), linked, unsubstituted + 24 UDP-N-acetyl-alpha-D-glucosamine(2-) <=> 24 H+ + Myristoyllipoteichoic acid (n=24), linked, N-acetyl-D-glucosamine + 24 UDP in the cytoplasm. myristoyl-lipoteichoic acid synthesis (n=24), linked, N-acetylglucosamine substituted (EC 2.7.8.-), encoded by HMPREF1118_RS07470.
- Palmitoyllipoteichoic acid (n=24), linked, unsubstituted + 24 UDP-N-acetyl-alpha-D-glucosamine(2-) <=> 24 H+ + Palmitoyllipoteichoic acid (n=24), linked, N-acetyl-D-glucosamine + 24 UDP in the cytoplasm. palmitoyl-lipoteichoic acid synthesis (n=24), linked, N-acetylglucosamine substituted (EC 2.7.8.-), encoded by HMPREF1118_RS07470.
- Stearoyllipoteichoic acid (n=24), linked, unsubstituted + 24 UDP-N-acetyl-alpha-D-glucosamine(2-) <=> 24 H+ + Stearoyllipoteichoic acid (n=24), linked, N-acetyl-D-glucosamine + 24 UDP in the cytoplasm. stearoyl-lipoteichoic acid synthesis (n=24), linked, N-acetylglucosamine substituted (EC 2.7.8.-), encoded by HMPREF1118_RS07470.
- Anteisopentadecanoyllipoteichoic acid (n=24), linked, unsubstituted + 24 UDP-N-acetyl-alpha-D-glucosamine(2-) <=> Anteisopentadecanoyllipoteichoic acid (n=24), linked, N-acetyl-D-glucosamine + 24 H+ + 24 UDP in the cytoplasm. anteisopentadecanoyl-lipoteichoic acid synthesis (n=24), linked, N-acetylglucosamine substituted (EC 2.7.8.-), encoded by HMPREF1118_RS07470.
- Anteisoheptadecanoyllipoteichoic acid (n=24), linked, unsubstituted + 24 UDP-N-acetyl-alpha-D-glucosamine(2-) <=> Anteisoheptadecanoyllipoteichoic acid (n=24), linked, N-acetyl-D-glucosamine + 24 H+ + 24 UDP in the cytoplasm. anteisoheptadecanoyl-lipoteichoic acid synthesis (n=24), linked, N-acetylglucosamine substituted (EC 2.7.8.-), encoded by HMPREF1118_RS07470.
- Isotetradecanoyllipoteichoic acid (n=24), linked, unsubstituted + 24 UDP-N-acetyl-alpha-D-glucosamine(2-) <=> 24 H+ + Isotetradecanoyllipoteichoic acid (n=24), linked, N-acetyl-D-glucosamine + 24 UDP in the cytoplasm. isotetradecanoyl-lipoteichoic acid synthesis (n=24), linked, N-acetylglucosamine substituted (EC 2.7.8.-), encoded by HMPREF1118_RS07470.
- Isopentadecanoyllipoteichoic acid (n=24), linked, unsubstituted + 24 UDP-N-acetyl-alpha-D-glucosamine(2-) <=> 24 H+ + Isopentadecanoyllipoteichoic acid (n=24), linked, N-acetyl-D-glucosamine + 24 UDP in the cytoplasm. isopentadecanoyl-lipoteichoic acid synthesis (n=24), linked, N-acetylglucosamine substituted (EC 2.7.8.-), encoded by HMPREF1118_RS07470.
- Isohexadecanoyllipoteichoic acid (n=24), linked, unsubstituted + 24 UDP-N-acetyl-alpha-D-glucosamine(2-) <=> 24 H+ + Isohexadecanoyllipoteichoic acid (n=24), linked, N-acetyl-D-glucosamine + 24 UDP in the cytoplasm. isohexadecanoyl-lipoteichoic acid synthesis (n=24), linked, N-acetylglucosamine substituted (EC 2.7.8.-), encoded by HMPREF1118_RS07470.
- Isoheptadecanoyllipoteichoic acid (n=24), linked, unsubstituted + 24 UDP-N-acetyl-alpha-D-glucosamine(2-) <=> 24 H+ + Isoheptadecanoyllipoteichoic acid (n=24), linked, N-acetyl-D-glucosamine + 24 UDP in the cytoplasm. isoheptadecanoyl-lipoteichoic acid synthesis (n=24), linked, N-acetylglucosamine substituted (EC 2.7.8.-), encoded by HMPREF1118_RS07470.
- H+ + NADPH + UDP-N-acetyl-3-O-(1-carboxyvinyl)-D-glucosamine => NADP+ + UDP-N-acetylmuramate in the cytoplasm. UDP-N-acetylenolpyruvoylglucosamine reductase (EC 1.1.1.158), encoded by HMPREF1118_RS08560 or WP_005697332.1.
- L-alanine + ATP + UDP-N-acetylmuramate => ADP + H+ + phosphate + UDP-N-acetylmuramoyl-L-alanine in the cytoplasm. UDP-N-acetylmuramoyl-L-alanine synthetase (EC 6.3.2.8), encoded by HMPREF1118_RS06830 or WP_005697540.1 or bioD [WP_005695868.1].
- ATP + D-Glutamate + UDP-N-acetylmuramoyl-L-alanine => ADP + H+ + phosphate + UDP-N-acetylmuramoyl-L-alanyl-D-glutamate in the cytoplasm. UDP-N-acetylmuramoyl-L-alanyl-D-glutamate synthetase (EC 6.3.2.9), encoded by WP_005697695.1 or HMPREF1118_RS06815.
- ATP + L-lysine + UDP-N-acetylmuramoyl-L-alanyl-D-glutamate <=> ADP + H+ + phosphate + UDP-N-acetylmuramoyl-L-alanyl-alpha-D-glutamyl-L-lysine in the cytoplasm. UDP-N-acetylmuramoyl-L-alanyl-D-glutamate:L-lysine ligase, encoded by HMPREF1118_RS06100 or WP_005697907.1.
- meso-2,6-Diaminoheptanedioate + ATP + UDP-N-acetylmuramoyl-L-alanyl-D-glutamate => ADP + H+ + phosphate + UDP-N-acetylmuramoyl-L-alanyl-D-gamma-glutamyl-meso-2,6-diaminopimelate in the cytoplasm. UDP-N-acetylmuramoyl-L-alanyl-D-glutamyl-meso-2,6-diaminopimelate synthetase (EC 6.3.2.13), encoded by HMPREF1118_RS06800.
- D-Alanyl-D-alanine + ATP + UDP-N-acetylmuramoyl-L-alanyl-D-gamma-glutamyl-meso-2,6-diaminopimelate => ADP + H+ + phosphate + UDP-N-acetylmuramoyl-L-alanyl-D-glutamyl-meso-2,6-diaminopimeloyl-D-alanyl-D-alanine in the cytoplasm. UDP-N-acetylmuramoyl-L-alanyl-D-glutamyl-meso-2,6-diaminopimeloyl-D-alanyl-D-alanine synthetase (EC 6.3.2.15), no gene assigned.
- Undecaprenyl phosphate + UDP-N-acetylmuramoyl-L-alanyl-D-glutamyl-meso-2,6-diaminopimeloyl-D-alanyl-D-alanine => Undecaprenyl-diphospho-N-acetylmuramoyl-L-alanyl-D-glutamyl-meso-2,6-diaminopimeloyl-D-alanyl-D-alanine + UMP in the cytoplasm. phospho-N-acetylmuramoyl-pentapeptide-transferase (meso-2,6-diaminopimelate) (EC 2.7.8.13), encoded by HMPREF1118_RS06810 or WP_005697715.1.
- UDP-N-acetyl-alpha-D-glucosamine(2-) + Undecaprenyl-diphospho-N-acetylmuramoyl-L-alanyl-D-glutamyl-meso-2,6-diaminopimeloyl-D-alanyl-D-alanine => H+ + Undecaprenyl-diphospho-N-acetylmuramoyl-(N-acetylglucosamine)-L-ala-D-glu-meso-2,6-diaminopimeloyl-D-ala-D-ala + UDP in the cytoplasm. UDP-N-acetylglucosamine-N-acetylmuramyl-(pentapeptide)pyrophosphoryl-undecaprenol N-acetylglucosamine transferase (EC 2.4.1.227), encoded by HMPREF1118_RS06825 or WP_005697734.1.
- ATP + Ammonium + Undecaprenyl-diphospho-N-acetylmuramoyl-(N-acetylglucosamine)-L-ala-D-glu-meso-2,6-diaminopimeloyl-D-ala-D-ala => ADP + H+ + phosphate + Undecaprenyl-diphospho-N-acetylmuramoyl-(N-acetylglucosamine)-L-alanyl-D-glutaminyl-meso-2,6-diaminopimeloyl-D-alanyl-D-alanine in the cytoplasm. glutamine synthetase (uaagmda) (EC 6.3.1.2), encoded by HMPREF1118_RS05100.
- Peptidoglycan polymer (n-1 subunits) + H+ + Undecaprenyl-diphospho-N-acetylmuramoyl-(N-acetylglucosamine)-L-ala-D-glu-meso-2,6-diaminopimeloyl-D-ala-D-ala => Peptidoglycan polymer (n subunits) + CO2 + Undecaprenyl diphosphate in the cytoplasm. Peptidoglycan subunit synthesis, encoded by HMPREF1118_RS07440 or HMPREF1118_RS08120.
- H2O + Undecaprenyl diphosphate => H+ + phosphate + Undecaprenyl phosphate in the cytoplasm. undecaprenyl-diphosphatase (EC 3.6.1.27), no gene assigned.
- UDP-N-acetyl-alpha-D-glucosamine(2-) + Undecaprenyl phosphate => UMP + Undecaprenyl diphospho N-acetyl-glucosamine in the cytoplasm. UDP-N-acetylglucosamine:undecaprenylphosphate N-acetylglucosamine -1-phosphate transferase (EC 2.7.8.33), encoded by HMPREF1118_RS07470.
- UDP-N-acetylmuramoyl-L-alanyl-gamma-D-glutamyl-L-lysyl-D-alanyl-D-alanine + Undecaprenyl phosphate => Undecaprenyl-diphospho-N-acetylmuramoyl-L-alanyl-gamma-D-glutamyl-L-lysyl-D-alanyl-D-alanine + UMP in the cytoplasm. phospho-N-acetylmuramoyl-pentapeptide-transferase (gamma-glutamate) (EC 2.7.8.13), encoded by WP_005697715.1 or HMPREF1118_RS06810.
- Undecaprenyl-diphospho-N-acetylmuramoyl-L-alanyl-gamma-D-glutamyl-L-lysyl-D-alanyl-D-alanine + UDP-N-acetyl-alpha-D-glucosamine(2-) => H+ + Undecaprenyl-diphospho-N-acetylmuramoyl-(N-acetylglucosamine)-L-alanyl-gamma-D-glutamyl-L-lysyl-D-alanyl-D-alanine + UDP in the cytoplasm. UDP-N-acetylglucosamine-N-acetylmuramyl-(pentapeptide)pyrophosphoryl-undecaprenol N-acetylglucosamine transferase (EC 2.4.1.227), encoded by HMPREF1118_RS06825 or WP_005697734.1.
- ATP + Ammonium + Undecaprenyl-diphospho-N-acetylmuramoyl-(N-acetylglucosamine)-L-alanyl-gamma-D-glutamyl-L-lysyl-D-alanyl-D-alanine => ADP + H+ + phosphate + Undecaprenyl-diphospho-N-acetylmuramoyl-(N-acetylglucosamine)-L-alanyl-D-isoglutaminyl-L-lysyl-D-alanyl-D-alanine in the cytoplasm. glutamine synthetase (uaaGgla) (EC 6.3.1.2), encoded by HMPREF1118_RS05100.
- Farnesyl diphosphate + 8 Isopentenyl diphosphate => 8 Diphosphate + Undecaprenyl diphosphate in the cytoplasm. Undecaprenyl diphosphate synthase (EC 2.5.1.31), encoded by HMPREF1118_RS02575.